# Sulfur cycle - Bactrocera oleae (olive fruit fly)
KEGG pathway bod01320
Organism: Bactrocera oleae (olive fruit fly) (Eukaryotes > Animals > Insects > Diptera)
Derived from the reference map by orthology, which does not show that the pathway is active here.
Class: Pathway map

Reactions:
Sulfate => Adenylyl sulfate. ATP + Sulfate <=> Diphosphate + Adenylyl sulfate (R00529, EC 2.7.7.4). Catalysed by 3'-phosphoadenosine 5'-phosphosulfate synthase: Papss (106623756).
Adenylyl sulfate => 3'-Phosphoadenylyl sulfate. ATP + Adenylyl sulfate <=> ADP + 3'-Phosphoadenylyl sulfate (R00509, EC 2.7.1.25). Catalysed by 3'-phosphoadenosine 5'-phosphosulfate synthase: Papss.
